AGORA2 Escherichia coli KTE217: Transport, periplasmatic (part 4 of 6)
Organism: Escherichia coli KTE217
1132 reactions.

- glycolate [extracellular space] ⇌ glycolate [periplasm]. glycolate diffusion extracellular to periplasm, no gene assigned.
- glycolate [periplasm] + proton [periplasm] ⇌ glycolate [cytosol] + proton [cytosol]. glycolate transport via proton symport, reversible, periplasmatic, no gene assigned.
- Gly-Cys [extracellular space] ⇌ Gly-Cys [periplasm]. Gly-Cys diffusion extracellular to periplasm, no gene assigned.
- ATP [cytosol] + Gly-Cys [periplasm] + Water [cytosol] → ADP [cytosol] + Gly-Cys [cytosol] + proton [cytosol] + hydrogenphosphate [cytosol]. Gly-Cys ABC transporter, periplasmatic, no gene assigned.
- Glycerol [extracellular space] ⇌ Glycerol [periplasm]. Glycerol diffusion extracellular to periplasm, no gene assigned.
- Glycerol [cytosol] ⇌ Glycerol [periplasm]. Glycerol Transport via Channel, periplasmatic, no gene assigned.
- Glycyl-L-glutamine [extracellular space] ⇌ Glycyl-L-glutamine [periplasm]. Glycyl-L-glutamine diffusion extracellular to periplasm, no gene assigned.
- ATP [cytosol] + Glycyl-L-glutamine [periplasm] + Water [cytosol] → ADP [cytosol] + Glycyl-L-glutamine [cytosol] + proton [cytosol] + hydrogenphosphate [cytosol]. Glycyl-L-glutamine transport via ABC system, periplasmatic, no gene assigned.
- Glycyl-L-glutamate [extracellular space] ⇌ Glycyl-L-glutamate [periplasm]. Glycyl-L-glutamate diffusion extracellular to periplasm, no gene assigned.
- ATP [cytosol] + Glycyl-L-glutamate [periplasm] + Water [cytosol] → ADP [cytosol] + Glycyl-L-glutamate [cytosol] + proton [cytosol] + hydrogenphosphate [cytosol]. Glycyl-L-glutamate transport via ABC system, periplasmatic, no gene assigned.
- Glycylleucine [extracellular space] ⇌ Glycylleucine [periplasm]. Glycylleucine diffusion extracellular to periplasm, no gene assigned.
- Glycylleucine [periplasm] + proton [periplasm] → Glycylleucine [cytosol] + proton [cytosol]. Transport of Glycylleucine by the Apical Pept1 Amino Acid Transporters, periplasmatic, no gene assigned.
- Glycyl-L-methionine [extracellular space] ⇌ Glycyl-L-methionine [periplasm]. Glycyl-L-methionine diffusion extracellular to periplasm, no gene assigned.
- ATP [cytosol] + Glycyl-L-methionine [periplasm] + Water [cytosol] → ADP [cytosol] + Glycyl-L-methionine [cytosol] + proton [cytosol] + hydrogenphosphate [cytosol]. Glycyl-L-methionine transport via ABC system, periplasmatic, no gene assigned.
- Glycylphenylalanine [extracellular space] ⇌ Glycylphenylalanine [periplasm]. Glycylphenylalanine diffusion extracellular to periplasm, no gene assigned.
- ATP [cytosol] + Glycylphenylalanine [periplasm] + Water [cytosol] → ADP [cytosol] + Glycylphenylalanine [cytosol] + proton [cytosol] + hydrogenphosphate [cytosol]. Glycyl-L-phenylalanine transport via ABC system, periplasmatic, no gene assigned.
- Glycylproline [extracellular space] ⇌ Glycylproline [periplasm]. Glycylproline diffusion extracellular to periplasm, no gene assigned.
- ATP [cytosol] + Glycylproline [periplasm] + Water [cytosol] → ADP [cytosol] + Glycylproline [cytosol] + proton [cytosol] + hydrogenphosphate [cytosol]. Glycyl-L-proline transport via ABC system, periplasmatic, no gene assigned.
- Glycyl-L-tyrosine [extracellular space] ⇌ Glycyl-L-tyrosine [periplasm]. Glycyl-L-tyrosine diffusion extracellular to periplasm, no gene assigned.
- ATP [cytosol] + Glycyl-L-tyrosine [periplasm] + Water [cytosol] → ADP [cytosol] + Glycyl-L-tyrosine [cytosol] + proton [cytosol] + hydrogenphosphate [cytosol]. Glycyl-L-tyrosine transport via ABC system, periplasmatic, no gene assigned.
- Glycine [extracellular space] ⇌ Glycine [periplasm]. Glycine diffusion extracellular to periplasm, no gene assigned.
- Glycine [periplasm] + proton [periplasm] ⇌ Glycine [cytosol] + proton [cytosol]. Glycine Reversible Transport via Proton Symport, periplasmatic, no gene assigned.
- Gemfibrozil 1-O-Beta-Glucuronide [extracellular space] ⇌ Gemfibrozil 1-O-Beta-Glucuronide [periplasm]. Gemfibrozil 1-O-Beta-Glucuronide diffusion extracellular to periplasm, no gene assigned.
- Gemfibrozil 1-O-Beta-Glucuronide [periplasm] + proton [periplasm] → Gemfibrozil 1-O-Beta-Glucuronide [cytosol] + proton [cytosol]. Glucuronate transport in via proton symport Gemfibrozil 1-O-Beta-Glucuronide, periplasmatic, no gene assigned.
- M3 Glucuronide [extracellular space] ⇌ M3 Glucuronide [periplasm]. M3 Glucuronide diffusion extracellular to periplasm, no gene assigned.
- M3 Glucuronide [periplasm] + proton [periplasm] → M3 Glucuronide [cytosol] + proton [cytosol]. Glucuronate transport in via proton symport M3 Glucuronide, periplasmatic, no gene assigned.
- Gemfibrozil M3 (Benzoic Acid Metabolite) [cytosol] → Gemfibrozil M3 (Benzoic Acid Metabolite) [periplasm]. beta-glucuronidase reaction product export Gemfibrozil M3 (Benzoic Acid Metabolite), periplasmatic, no gene assigned.
- Gemfibrozil M3 (Benzoic Acid Metabolite) [extracellular space] ⇌ Gemfibrozil M3 (Benzoic Acid Metabolite) [periplasm]. Gemfibrozil M3 (Benzoic Acid Metabolite) diffusion extracellular to periplasm, no gene assigned.
- M2 Glucuronide [extracellular space] ⇌ M2 Glucuronide [periplasm]. M2 Glucuronide diffusion extracellular to periplasm, no gene assigned.
- M2 Glucuronide [periplasm] + proton [periplasm] → M2 Glucuronide [cytosol] + proton [cytosol]. Glucuronate transport in via proton symport M2 Glucuronide, periplasmatic, no gene assigned.
- Gemfibrozil M2 (Benzyl Alcohol Metabolite) [cytosol] → Gemfibrozil M2 (Benzyl Alcohol Metabolite) [periplasm]. beta-glucuronidase reaction product export Gemfibrozil M2 (Benzyl Alcohol Metabolite), periplasmatic, no gene assigned.
- Gemfibrozil M2 (Benzyl Alcohol Metabolite) [extracellular space] ⇌ Gemfibrozil M2 (Benzyl Alcohol Metabolite) [periplasm]. Gemfibrozil M2 (Benzyl Alcohol Metabolite) diffusion extracellular to periplasm, no gene assigned.
- M1 Glucuronide [extracellular space] ⇌ M1 Glucuronide [periplasm]. M1 Glucuronide diffusion extracellular to periplasm, no gene assigned.
- M1 Glucuronide [periplasm] + proton [periplasm] → M1 Glucuronide [cytosol] + proton [cytosol]. Glucuronate transport in via proton symport M1 Glucuronide, periplasmatic, no gene assigned.
- Gemfibrozil M1 (4-Ring Hydroxylated Metabolite) [cytosol] → Gemfibrozil M1 (4-Ring Hydroxylated Metabolite) [periplasm]. beta-glucuronidase reaction product export Gemfibrozil M1 (4-Ring Hydroxylated Metabolite), periplasmatic, no gene assigned.
- Gemfibrozil M1 (4-Ring Hydroxylated Metabolite) [extracellular space] ⇌ Gemfibrozil M1 (4-Ring Hydroxylated Metabolite) [periplasm]. Gemfibrozil M1 (4-Ring Hydroxylated Metabolite) diffusion extracellular to periplasm, no gene assigned.
- Gemfibrozil [cytosol] → Gemfibrozil [periplasm]. beta-glucuronidase reaction product export Gemfibrozil, periplasmatic, no gene assigned.
- Gemfibrozil [extracellular space] ⇌ Gemfibrozil [periplasm]. Gemfibrozil diffusion extracellular to periplasm, no gene assigned.
- Guanosine [extracellular space] ⇌ Guanosine [periplasm]. Guanosine diffusion extracellular to periplasm, no gene assigned.
- Guanosine [periplasm] + proton [periplasm] ⇌ Guanosine [cytosol] + proton [cytosol]. Guanosine Transport in via Proton Symport Reversible, periplasmatic, no gene assigned.
- glucuronide-thiomethyl-acetaminophen conjugate [extracellular space] ⇌ glucuronide-thiomethyl-acetaminophen conjugate [periplasm]. glucuronide-thiomethyl-acetaminophen conjugate diffusion extracellular to periplasm, no gene assigned.
- glucuronide-thiomethyl-acetaminophen conjugate [periplasm] + proton [periplasm] → glucuronide-thiomethyl-acetaminophen conjugate [cytosol] + proton [cytosol]. Glucuronate transport in via proton symport glucuronide-thiomethyl-acetaminophen conjugate, periplasmatic, no gene assigned.
- Water [extracellular space] ⇌ Water [periplasm]. Water diffusion extracellular to periplasm, no gene assigned.
- Water [periplasm] ⇌ Water [cytosol]. H2O Transport via Diffusion, periplasmatic, no gene assigned.
- Hydrogen [cytosol] ⇌ Hydrogen [periplasm]. hydrogen transport, periplasmatic, no gene assigned.
- Hydrogen [extracellular space] ⇌ Hydrogen [periplasm]. Hydrogen diffusion extracellular to periplasm, no gene assigned.
- Hexadecanoate (n-C16:0) [extracellular space] ⇌ Hexadecanoate (n-C16:0) [periplasm]. Hexadecanoate (n-C16:0) diffusion extracellular to periplasm, no gene assigned.
- proton [periplasm] + Hexadecanoate (n-C16:0) [periplasm] → proton [cytosol] + Hexadecanoate (n-C16:0) [cytosol]. Hexadecanoate transport via proton symport, periplasmatic, no gene assigned.
- hexanesulfonate [extracellular space] ⇌ hexanesulfonate [periplasm]. hexanesulfonate diffusion extracellular to periplasm, no gene assigned.
- ATP [cytosol] + Water [cytosol] + hexanesulfonate [periplasm] → ADP [cytosol] + proton [cytosol] + hexanesulfonate [cytosol] + hydrogenphosphate [cytosol]. hexanesulfonate transport via ABC system, periplasmatic, no gene assigned.
- ATP [cytosol] + Water [cytosol] + Hg2+ [cytosol] → ADP [cytosol] + proton [cytosol] + Hg2+ [periplasm] + hydrogenphosphate [cytosol]. Mercury (Hg+2) ABC transporter, periplasmatic, no gene assigned.
- Hg2+ [extracellular space] ⇌ Hg2+ [periplasm]. Hg2+ diffusion extracellular to periplasm, no gene assigned.
- L-histidine [extracellular space] ⇌ L-histidine [periplasm]. L-histidine diffusion extracellular to periplasm, no gene assigned.
- L-histidine [cytosol] ⇌ L-histidine [periplasm]. Transport of L-Histidine by Y+ Transporter, periplasmatic, no gene assigned.
- ATP [cytosol] + Water [cytosol] + L-histidine [periplasm] → ADP [cytosol] + proton [cytosol] + L-histidine [cytosol] + hydrogenphosphate [cytosol]. L-histidine transport via ABC system, periplasmatic (EC 3.6.3.21), no gene assigned.
- proton [periplasm] + L-histidine [periplasm] → proton [cytosol] + L-histidine [cytosol]. L histidine transport in via proton symport, periplasmatic, no gene assigned.
- Hesperetin 3,7-Diglucuronide [extracellular space] ⇌ Hesperetin 3,7-Diglucuronide [periplasm]. Hesperetin 3,7-Diglucuronide diffusion extracellular to periplasm, no gene assigned.
- proton [periplasm] + Hesperetin 3,7-Diglucuronide [periplasm] → proton [cytosol] + Hesperetin 3,7-Diglucuronide [cytosol]. Glucuronate transport in via proton symport Hesperetin 3 7-Diglucuronide, periplasmatic, no gene assigned.
- Hesperetin 3-O-Glucuronide 7-Sulfate [extracellular space] ⇌ Hesperetin 3-O-Glucuronide 7-Sulfate [periplasm]. Hesperetin 3-O-Glucuronide 7-Sulfate diffusion extracellular to periplasm, no gene assigned.
- proton [periplasm] + Hesperetin 3-O-Glucuronide 7-Sulfate [periplasm] → proton [cytosol] + Hesperetin 3-O-Glucuronide 7-Sulfate [cytosol]. Glucuronate transport in via proton symport Hesperetin 3-O-Glucuronide 7-Sulfate, periplasmatic, no gene assigned.
- Hesperetin 3-O-Glucuronide (Aglycone Of Hesperidin) [extracellular space] ⇌ Hesperetin 3-O-Glucuronide (Aglycone Of Hesperidin) [periplasm]. Hesperetin 3-O-Glucuronide (Aglycone Of Hesperidin) diffusion extracellular to periplasm, no gene assigned.
- proton [periplasm] + Hesperetin 3-O-Glucuronide (Aglycone Of Hesperidin) [periplasm] → proton [cytosol] + Hesperetin 3-O-Glucuronide (Aglycone Of Hesperidin) [cytosol]. Glucuronate transport in via proton symport Hesperetin 3-O-Glucuronide (Aglycone Of Hesperidin), periplasmatic, no gene assigned.
- Hesperetin 3-O-Glucuronide (Aglycone Of Hesperidin) [cytosol] → Hesperetin 3-O-Glucuronide (Aglycone Of Hesperidin) [periplasm]. beta-glucuronidase reaction product export Hesperetin 3-O-Glucuronide (Aglycone Of Hesperidin), periplasmatic, no gene assigned.
- Hesperetin 3-O-Sulfate [cytosol] → Hesperetin 3-O-Sulfate [periplasm]. beta-glucuronidase reaction product export Hesperetin 3-O-Sulfate, periplasmatic, no gene assigned.
- Hesperetin 3-O-Sulfate [extracellular space] ⇌ Hesperetin 3-O-Sulfate [periplasm]. Hesperetin 3-O-Sulfate diffusion extracellular to periplasm, no gene assigned.
- Hesperetin 7-O-Glucuronide 3-Sulfate [extracellular space] ⇌ Hesperetin 7-O-Glucuronide 3-Sulfate [periplasm]. Hesperetin 7-O-Glucuronide 3-Sulfate diffusion extracellular to periplasm, no gene assigned.
- proton [periplasm] + Hesperetin 7-O-Glucuronide 3-Sulfate [periplasm] → proton [cytosol] + Hesperetin 7-O-Glucuronide 3-Sulfate [cytosol]. Glucuronate transport in via proton symport Hesperetin 7-O-Glucuronide 3-Sulfate, periplasmatic, no gene assigned.
- Hesperetin 7-O-Glucuronide (Aglycone Of Hesperidin) [extracellular space] ⇌ Hesperetin 7-O-Glucuronide (Aglycone Of Hesperidin) [periplasm]. Hesperetin 7-O-Glucuronide (Aglycone Of Hesperidin) diffusion extracellular to periplasm, no gene assigned.
- proton [periplasm] + Hesperetin 7-O-Glucuronide (Aglycone Of Hesperidin) [periplasm] → proton [cytosol] + Hesperetin 7-O-Glucuronide (Aglycone Of Hesperidin) [cytosol]. Glucuronate transport in via proton symport Hesperetin 7-O-Glucuronide (Aglycone Of Hesperidin), periplasmatic, no gene assigned.
- Hesperetin 7-O-Glucuronide (Aglycone Of Hesperidin) [cytosol] → Hesperetin 7-O-Glucuronide (Aglycone Of Hesperidin) [periplasm]. beta-glucuronidase reaction product export Hesperetin 7-O-Glucuronide (Aglycone Of Hesperidin), periplasmatic, no gene assigned.
- Hesperetin 7-O-Sulfate [cytosol] → Hesperetin 7-O-Sulfate [periplasm]. beta-glucuronidase reaction product export Hesperetin 7-O-Sulfate, periplasmatic, no gene assigned.
- Hesperetin 7-O-Sulfate [extracellular space] ⇌ Hesperetin 7-O-Sulfate [periplasm]. Hesperetin 7-O-Sulfate diffusion extracellular to periplasm, no gene assigned.
- Hesperetin [cytosol] → Hesperetin [periplasm]. beta-glucuronidase reaction product export Hesperetin, periplasmatic, no gene assigned.
- Hesperetin [extracellular space] ⇌ Hesperetin [periplasm]. Hesperetin diffusion extracellular to periplasm, no gene assigned.
- Hypoxanthine [extracellular space] ⇌ Hypoxanthine [periplasm]. Hypoxanthine diffusion extracellular to periplasm, no gene assigned.
- Hypoxanthine [periplasm] → Hypoxanthine [cytosol]. Hypoxanthine transport irreversible, periplasmatic, no gene assigned.
- proton [extracellular space] ⇌ proton [periplasm]. proton diffusion extracellular to periplasm, no gene assigned.
- ibuprofen acyl glucuronide [extracellular space] ⇌ ibuprofen acyl glucuronide [periplasm]. ibuprofen acyl glucuronide diffusion extracellular to periplasm, no gene assigned.
- proton [periplasm] + ibuprofen acyl glucuronide [periplasm] → proton [cytosol] + ibuprofen acyl glucuronide [cytosol]. Glucuronate transport in via proton symport ibuprofen acyl glucuronide, periplasmatic, no gene assigned.
- ibuprofen-S [cytosol] → ibuprofen-S [periplasm]. beta-glucuronidase reaction product export ibuprofen-S, periplasmatic, no gene assigned.
- ibuprofen-S [extracellular space] ⇌ ibuprofen-S [periplasm]. ibuprofen-S diffusion extracellular to periplasm, no gene assigned.
- L-Idonate [extracellular space] ⇌ L-Idonate [periplasm]. L-Idonate diffusion extracellular to periplasm, no gene assigned.
- proton [periplasm] + L-Idonate [periplasm] ⇌ proton [cytosol] + L-Idonate [cytosol]. L-idonate transport via proton symport, reversible, periplasmatic (EC 3.6.3), no gene assigned.
- L-isoleucine [extracellular space] ⇌ L-isoleucine [periplasm]. L-isoleucine diffusion extracellular to periplasm, no gene assigned.
- ATP [cytosol] + Water [cytosol] + L-isoleucine [periplasm] → ADP [cytosol] + proton [cytosol] + L-isoleucine [cytosol] + hydrogenphosphate [cytosol]. L-isoleucine transport via ABC system, periplasmatic, no gene assigned.
- proton [periplasm] + L-isoleucine [periplasm] ⇌ proton [cytosol] + L-isoleucine [cytosol]. L-isoleucine reversible transport via proton symport, periplasmatic, no gene assigned.
- Indomethacin Glucuronide [extracellular space] ⇌ Indomethacin Glucuronide [periplasm]. Indomethacin Glucuronide diffusion extracellular to periplasm, no gene assigned.
- proton [periplasm] + Indomethacin Glucuronide [periplasm] → proton [cytosol] + Indomethacin Glucuronide [cytosol]. Glucuronate transport in via proton symport Indomethacin Glucuronide, periplasmatic, no gene assigned.
- Indomethacin [cytosol] → Indomethacin [periplasm]. beta-glucuronidase reaction product export Indomethacin, periplasmatic, no gene assigned.
- Indomethacin [extracellular space] ⇌ Indomethacin [periplasm]. Indomethacin diffusion extracellular to periplasm, no gene assigned.
- indole-3-acetate [extracellular space] ⇌ indole-3-acetate [periplasm]. indole-3-acetate diffusion extracellular to periplasm, no gene assigned.
- proton [periplasm] + indole-3-acetate [periplasm] ⇌ proton [cytosol] + indole-3-acetate [cytosol]. Indole-3-acetate transport in via proton symport reversible, periplasmatic, no gene assigned.
- Indole [extracellular space] ⇌ Indole [periplasm]. Indole diffusion extracellular to periplasm, no gene assigned.
- proton [periplasm] + Indole [periplasm] ⇌ proton [cytosol] + Indole [cytosol]. Indole transport via proton symport, reversible, periplasmatic, no gene assigned.
- Inosine [extracellular space] ⇌ Inosine [periplasm]. Inosine diffusion extracellular to periplasm, no gene assigned.
- proton [periplasm] + Inosine [periplasm] ⇌ proton [cytosol] + Inosine [cytosol]. Inosine Transport in via Proton Symport, Reversible, periplasmatic, no gene assigned.
- Indanyl Glucuronide M1 [extracellular space] ⇌ Indanyl Glucuronide M1 [periplasm]. Indanyl Glucuronide M1 diffusion extracellular to periplasm, no gene assigned.
- proton [periplasm] + Indanyl Glucuronide M1 [periplasm] → proton [cytosol] + Indanyl Glucuronide M1 [cytosol]. Glucuronate transport in via proton symport Indanyl Glucuronide M1, periplasmatic, no gene assigned.
- Indinavir [cytosol] → Indinavir [periplasm]. beta-glucuronidase reaction product export Indinavir, periplasmatic, no gene assigned.
- Indinavir [extracellular space] ⇌ Indinavir [periplasm]. Indinavir diffusion extracellular to periplasm, no gene assigned.
- Isethionic acid [extracellular space] ⇌ Isethionic acid [periplasm]. Isethionic acid diffusion extracellular to periplasm, no gene assigned.
- ATP [cytosol] + Water [cytosol] + Isethionic acid [periplasm] → ADP [cytosol] + proton [cytosol] + Isethionic acid [cytosol] + hydrogenphosphate [cytosol]. isethionate transport via ABC system, periplasmatic, no gene assigned.
- Isoniazid [extracellular space] ⇌ Isoniazid [periplasm]. Isoniazid diffusion extracellular to periplasm, no gene assigned.
- Isoniazid [periplasm] ⇌ Isoniazid [cytosol]. Isoniazid permease, periplasmatic, no gene assigned.
- Isosorbide 5-Mononitrate 2-Beta-D-Glucuronide [extracellular space] ⇌ Isosorbide 5-Mononitrate 2-Beta-D-Glucuronide [periplasm]. Isosorbide 5-Mononitrate 2-Beta-D-Glucuronide diffusion extracellular to periplasm, no gene assigned.
- proton [periplasm] + Isosorbide 5-Mononitrate 2-Beta-D-Glucuronide [periplasm] → proton [cytosol] + Isosorbide 5-Mononitrate 2-Beta-D-Glucuronide [cytosol]. Glucuronate transport in via proton symport Isosorbide 5-Mononitrate 2-Beta-D-Glucuronide, periplasmatic, no gene assigned.
- Isosorbide 5-Mononitrate [cytosol] → Isosorbide 5-Mononitrate [periplasm]. beta-glucuronidase reaction product export Isosorbide 5-Mononitrate, periplasmatic, no gene assigned.
- Isosorbide 5-Mononitrate [extracellular space] ⇌ Isosorbide 5-Mononitrate [periplasm]. Isosorbide 5-Mononitrate  diffusion extracellular to periplasm, no gene assigned.
- Ketoprofen Glucuronide [extracellular space] ⇌ Ketoprofen Glucuronide [periplasm]. Ketoprofen Glucuronide diffusion extracellular to periplasm, no gene assigned.
- proton [periplasm] + Ketoprofen Glucuronide [periplasm] → proton [cytosol] + Ketoprofen Glucuronide [cytosol]. Glucuronate transport in via proton symport Ketoprofen Glucuronide, periplasmatic, no gene assigned.
- Ketoprofen (2-(3-Benzoylphenyl)Propionic Acid) [cytosol] → Ketoprofen (2-(3-Benzoylphenyl)Propionic Acid) [periplasm]. beta-glucuronidase reaction product export Ketoprofen (2-(3-Benzoylphenyl)Propionic Acid), periplasmatic, no gene assigned.
- Ketoprofen (2-(3-Benzoylphenyl)Propionic Acid) [extracellular space] ⇌ Ketoprofen (2-(3-Benzoylphenyl)Propionic Acid) [periplasm]. Ketoprofen (2-(3-Benzoylphenyl)Propionic Acid) diffusion extracellular to periplasm, no gene assigned.
- potassium [extracellular space] ⇌ potassium [periplasm]. potassium diffusion extracellular to periplasm, no gene assigned.
- potassium [periplasm] ⇌ potassium [cytosol]. potassium transport via uniport reversible (facilitated diffusion), periplasmatic, no gene assigned.
- proton [periplasm] + potassium [cytosol] → proton [cytosol] + potassium [periplasm]. potassium proton antiporter irreversible, periplasmatic, no gene assigned.
- Lactulose [extracellular space] ⇌ Lactulose [periplasm]. Lactulose diffusion extracellular to periplasm, no gene assigned.
- proton [periplasm] + Lactulose [periplasm] ⇌ proton [cytosol] + Lactulose [cytosol]. Lactulose transport via proton symport, periplasmatic, no gene assigned.
- D-lactate [extracellular space] ⇌ D-lactate [periplasm]. D-lactate diffusion extracellular to periplasm, no gene assigned.
- proton [periplasm] + D-lactate [periplasm] ⇌ proton [cytosol] + D-lactate [cytosol]. D-Lactate Transport via Proton Symport, periplasmatic, no gene assigned.
- L-lactate [extracellular space] ⇌ L-lactate [periplasm]. L-lactate diffusion extracellular to periplasm, no gene assigned.
- proton [periplasm] + L-lactate [periplasm] ⇌ proton [cytosol] + L-lactate [cytosol]. L-Lactate Reversible Transport via Proton Symport, periplasmatic, no gene assigned.
- Lactose [extracellular space] ⇌ Lactose [periplasm]. Lactose diffusion extracellular to periplasm, no gene assigned.
- ATP [cytosol] + Water [cytosol] + Lactose [periplasm] → ADP [cytosol] + proton [cytosol] + Lactose [cytosol] + hydrogenphosphate [cytosol]. lactose transport via ABC system (import), periplasmatic, no gene assigned.
- proton [periplasm] + Lactose [periplasm] ⇌ proton [cytosol] + Lactose [cytosol]. Lactose transport via proton symport, periplasmatic, no gene assigned.
- L-cysteate(1-) [extracellular space] ⇌ L-cysteate(1-) [periplasm]. L-cysteate(1-) diffusion extracellular to periplasm, no gene assigned.
- L-cysteate(1-) [periplasm] + ATP [cytosol] + Water [cytosol] → L-cysteate(1-) [cytosol] + ADP [cytosol] + proton [cytosol] + hydrogenphosphate [cytosol]. L-cysteate transport via ABC system, periplasmatic, no gene assigned.
- L-leucine [extracellular space] ⇌ L-leucine [periplasm]. L-leucine diffusion extracellular to periplasm, no gene assigned.
- ATP [cytosol] + Water [cytosol] + L-leucine [periplasm] → ADP [cytosol] + proton [cytosol] + L-leucine [cytosol] + hydrogenphosphate [cytosol]. L-leucine transport via ABC system, periplasmatic, no gene assigned.
- proton [periplasm] + L-leucine [periplasm] ⇌ proton [cytosol] + L-leucine [cytosol]. L-leucine reversible transport via proton symport, periplasmatic, no gene assigned.
- Losartan-E3174/ losartan-M6 [cytosol] → Losartan-E3174/ losartan-M6 [periplasm]. beta-glucuronidase reaction product export Losartan-E3174/ losartan-M6, periplasmatic, no gene assigned.
- Losartan-E3174/ losartan-M6 [extracellular space] ⇌ Losartan-E3174/ losartan-M6 [periplasm]. Losartan-E3174/ losartan-M6 diffusion extracellular to periplasm, no gene assigned.
- Losartan-N1-glucuronide [extracellular space] ⇌ Losartan-N1-glucuronide [periplasm]. Losartan-N1-glucuronide diffusion extracellular to periplasm, no gene assigned.
- proton [periplasm] + Losartan-N1-glucuronide [periplasm] → proton [cytosol] + Losartan-N1-glucuronide [cytosol]. Glucuronate transport in via proton symport Losartan-N1-glucuronide, periplasmatic, no gene assigned.
- Losartan-M4 (glucuronide derivative) [extracellular space] ⇌ Losartan-M4 (glucuronide derivative) [periplasm]. Losartan-M4 (glucuronide derivative) diffusion extracellular to periplasm, no gene assigned.
- proton [periplasm] + Losartan-M4 (glucuronide derivative) [periplasm] → proton [cytosol] + Losartan-M4 (glucuronide derivative) [cytosol]. Glucuronate transport in via proton symport Losartan-M4 (glucuronide derivative), periplasmatic, no gene assigned.
- Losartan-N2-glucuronide / Losartan-M7 [extracellular space] ⇌ Losartan-N2-glucuronide / Losartan-M7 [periplasm]. Losartan-N2-glucuronide / Losartan-M7 diffusion extracellular to periplasm, no gene assigned.
- proton [periplasm] + Losartan-N2-glucuronide / Losartan-M7 [periplasm] → proton [cytosol] + Losartan-N2-glucuronide / Losartan-M7 [cytosol]. Glucuronate transport in via proton symport Losartan-N2-glucuronide / Losartan-M7, periplasmatic, no gene assigned.
- Losartan [cytosol] → Losartan [periplasm]. beta-glucuronidase reaction product export Losartan, periplasmatic, no gene assigned.
- Losartan [extracellular space] ⇌ Losartan [periplasm]. Losartan diffusion extracellular to periplasm, no gene assigned.
- Glycodeoxycholic Acid [extracellular space] ⇌ Glycodeoxycholic Acid [periplasm]. Glycodeoxycholic Acid diffusion extracellular to periplasm, no gene assigned.
- Maltohexaose [extracellular space] ⇌ Maltohexaose [periplasm]. Maltohexaose diffusion extracellular to periplasm, no gene assigned.
- ATP [cytosol] + Water [cytosol] + Maltohexaose [periplasm] → ADP [cytosol] + proton [cytosol] + Maltohexaose [cytosol] + hydrogenphosphate [cytosol]. maltohexaose transport via ABC system, periplasmatic, no gene assigned.
- maltotriose [extracellular space] ⇌ maltotriose [periplasm]. maltotriose diffusion extracellular to periplasm, no gene assigned.
- ATP [cytosol] + Water [cytosol] + maltotriose [periplasm] → ADP [cytosol] + proton [cytosol] + maltotriose [cytosol] + hydrogenphosphate [cytosol]. Maltotriose transport via ABC system, periplasmatic (EC 3.6.3), no gene assigned.
- Maltose [extracellular space] ⇌ Maltose [periplasm]. Maltose diffusion extracellular to periplasm, no gene assigned.
- ATP [cytosol] + Water [cytosol] + Maltose [periplasm] → ADP [cytosol] + proton [cytosol] + Maltose [cytosol] + hydrogenphosphate [cytosol]. maltose transport via ABC system, periplasmatic (EC 3.6.3.19), no gene assigned.
- Maltose [periplasm] + Phosphoenolpyruvate [cytosol] → Maltose 6-phosphate [cytosol] + Pyruvate [cytosol]. maltose transport via PEP:Pyr PTS, periplasmatic, no gene assigned.
- L-malate [extracellular space] ⇌ L-malate [periplasm]. (S)-malate(2-) diffusion extracellular to periplasm, no gene assigned.
- 2 proton [periplasm] + L-malate [periplasm] → 2 proton [cytosol] + L-malate [cytosol]. Malate transport via proton symport (2 H), periplasmatic, no gene assigned.
- proton [periplasm] + L-malate [periplasm] ⇌ proton [cytosol] + L-malate [cytosol]. L-malate reversible transport via proton symport, periplasmatic, no gene assigned.
- D-Mannose 6-phosphate [extracellular space] ⇌ D-Mannose 6-phosphate [periplasm]. D-Mannose 6-phosphate diffusion extracellular to periplasm, no gene assigned.
- D-Mannose 6-phosphate [periplasm] + 2 hydrogenphosphate [cytosol] → D-Mannose 6-phosphate [cytosol] + 2 hydrogenphosphate [periplasm]. Mannose-6-phosphate transport via phosphate antiport, periplasmatic, no gene assigned.
- mannotriose (beta-1,4) [extracellular space] ⇌ mannotriose (beta-1,4) [periplasm]. mannotriose (beta-1,4) diffusion extracellular to periplasm, no gene assigned.
- ATP [cytosol] + Water [cytosol] + mannotriose (beta-1,4) [periplasm] → ADP [cytosol] + proton [cytosol] + mannotriose (beta-1,4) [cytosol] + hydrogenphosphate [cytosol]. mannotriose transport via ABC transporter, periplasmatic, no gene assigned.
- D-Mannose [extracellular space] ⇌ D-Mannose [periplasm]. D-Mannose diffusion extracellular to periplasm, no gene assigned.
- ATP [cytosol] + Water [cytosol] + D-Mannose [periplasm] → ADP [cytosol] + proton [cytosol] + D-Mannose [cytosol] + hydrogenphosphate [cytosol]. mannose transport via ABC transporter, periplasmatic, no gene assigned.
- D-Mannose [periplasm] + Phosphoenolpyruvate [cytosol] → D-Mannose 6-phosphate [cytosol] + Pyruvate [cytosol]. D-mannose transport via PEP:Pyr PTS, periplasmatic, no gene assigned.
- Midazolam-Glucuronide [extracellular space] ⇌ Midazolam-Glucuronide [periplasm]. Midazolam-Glucuronide diffusion extracellular to periplasm, no gene assigned.
- proton [periplasm] + Midazolam-Glucuronide [periplasm] → proton [cytosol] + Midazolam-Glucuronide [cytosol]. Glucuronate transport in via proton symport Midazolam-glucuronide, periplasmatic, no gene assigned.
- Midazolam Glucuronide [extracellular space] ⇌ Midazolam Glucuronide [periplasm]. Midazolam Glucuronide diffusion extracellular to periplasm, no gene assigned.
- proton [periplasm] + Midazolam Glucuronide [periplasm] → proton [cytosol] + Midazolam Glucuronide [cytosol]. Glucuronate transport in via proton symport Midazolam Glucuronide, periplasmatic, no gene assigned.
- Midazolam [cytosol] → Midazolam [periplasm]. beta-glucuronidase reaction product export Midazolam, periplasmatic, no gene assigned.
- Midazolam [extracellular space] ⇌ Midazolam [periplasm]. Midazolam diffusion extracellular to periplasm, no gene assigned.
- methanol [extracellular space] ⇌ methanol [periplasm]. methanol diffusion extracellular to periplasm, no gene assigned.
- methanol [periplasm] ⇌ methanol [cytosol]. Methanol Diffusion, periplasmatic, no gene assigned.
- L-methionyl-L-alanine [extracellular space] ⇌ L-methionyl-L-alanine [periplasm]. L-methionyl-L-alanine diffusion extracellular to periplasm, no gene assigned.
- ATP [cytosol] + Water [cytosol] + L-methionyl-L-alanine [periplasm] → ADP [cytosol] + proton [cytosol] + L-methionyl-L-alanine [cytosol] + hydrogenphosphate [cytosol]. L-methionyl-L-alanine transport via ABC system, periplasmatic, no gene assigned.
- L-methionine-R-sulfoxide [extracellular space] ⇌ L-methionine-R-sulfoxide [periplasm]. L-methionine-R-sulfoxide diffusion extracellular to periplasm, no gene assigned.
- ATP [cytosol] + Water [cytosol] + L-methionine-R-sulfoxide [periplasm] → ADP [cytosol] + proton [cytosol] + L-methionine-R-sulfoxide [cytosol] + hydrogenphosphate [cytosol]. L-methionine R-oxide transport via ABC system, periplasmatic, no gene assigned.
- L-Methionine Sulfoxide [extracellular space] ⇌ L-Methionine Sulfoxide [periplasm]. L-Methionine Sulfoxide diffusion extracellular to periplasm, no gene assigned.
- ATP [cytosol] + Water [cytosol] + L-Methionine Sulfoxide [periplasm] → ADP [cytosol] + proton [cytosol] + L-Methionine Sulfoxide [cytosol] + hydrogenphosphate [cytosol]. L-methionine S-oxide transport via ABC system, periplasmatic, no gene assigned.
- D-Methionine [extracellular space] ⇌ D-Methionine [periplasm]. D-Methionine diffusion extracellular to periplasm, no gene assigned.
- ATP [cytosol] + Water [cytosol] + D-Methionine [periplasm] → ADP [cytosol] + proton [cytosol] + D-Methionine [cytosol] + hydrogenphosphate [cytosol]. D-methionine transport via ABC system, periplasmatic, no gene assigned.
- L-methionine [extracellular space] ⇌ L-methionine [periplasm]. L-methionine diffusion extracellular to periplasm, no gene assigned.
- ATP [cytosol] + Water [cytosol] + L-methionine [periplasm] → ADP [cytosol] + proton [cytosol] + L-methionine [cytosol] + hydrogenphosphate [cytosol]. L-methionine transport via ABC system, periplasmatic, no gene assigned.
- magnesium [extracellular space] ⇌ magnesium [periplasm]. magnesium diffusion extracellular to periplasm, no gene assigned.
- ATP [cytosol] + Water [cytosol] + magnesium [periplasm] → ADP [cytosol] + proton [cytosol] + magnesium [cytosol] + hydrogenphosphate [cytosol]. magnesium transport via ABC system, periplasmatic, no gene assigned.
- magnesium [cytosol] ⇌ magnesium [periplasm]. magnesium transport in/out via permease (no H+), periplasmatic, no gene assigned.
- Misonidazole Glucuronide [extracellular space] ⇌ Misonidazole Glucuronide [periplasm]. Misonidazole Glucuronide diffusion extracellular to periplasm, no gene assigned.
- proton [periplasm] + Misonidazole Glucuronide [periplasm] → proton [cytosol] + Misonidazole Glucuronide [cytosol]. Glucuronate transport in via proton symport Misonidazole Glucuronide, periplasmatic, no gene assigned.
- Misonidazole [cytosol] → Misonidazole [periplasm]. beta-glucuronidase reaction product export Misonidazole, periplasmatic, no gene assigned.
- Misonidazole [extracellular space] ⇌ Misonidazole [periplasm]. Misonidazole diffusion extracellular to periplasm, no gene assigned.
- Menaquinone 8 [cytosol] ⇌ Menaquinone 8 [periplasm]. Menaquinone Secretion/ Uptake (Menaquinone 8), periplasmatic, no gene assigned.
- Menaquinone 8 [extracellular space] ⇌ Menaquinone 8 [periplasm]. Menaquinone 8 diffusion extracellular to periplasm, no gene assigned.
- Mn2+ [extracellular space] ⇌ Mn2+ [periplasm]. Mn2+ diffusion extracellular to periplasm, no gene assigned.
- ATP [cytosol] + Water [cytosol] + Mn2+ [periplasm] → ADP [cytosol] + proton [cytosol] + Mn2+ [cytosol] + hydrogenphosphate [cytosol]. manganese transport via ABC system, periplasmatic, no gene assigned.
- proton [periplasm] + Mn2+ [periplasm] → proton [cytosol] + Mn2+ [cytosol]. manganese transport in via proton symport, periplasmatic, no gene assigned.
- D-Mannitol [extracellular space] ⇌ D-Mannitol [periplasm]. D-Mannitol diffusion extracellular to periplasm, no gene assigned.
- D-Mannitol [periplasm] + Phosphoenolpyruvate [cytosol] → D-Mannitol 1-phosphate [cytosol] + Pyruvate [cytosol]. mannitol transport via PEP:Pyr PTS, periplasmatic, no gene assigned.
- 3-(n-Morpholino)Propanesulfonic Acid [extracellular space] ⇌ 3-(n-Morpholino)Propanesulfonic Acid [periplasm]. 3-(n-Morpholino)Propanesulfonic Acid diffusion extracellular to periplasm, no gene assigned.
- ATP [cytosol] + Water [cytosol] + 3-(n-Morpholino)Propanesulfonic Acid [periplasm] → ADP [cytosol] + proton [cytosol] + 3-(n-Morpholino)Propanesulfonic Acid [cytosol] + hydrogenphosphate [cytosol]. MOPS transport via ABC system, periplasmatic, no gene assigned.